AGORA2 Streptococcus agalactiae MRI Z1 198: Pyrimidine synthesis
Organism: Streptococcus agalactiae MRI Z1 198
22 reactions and 20 genes.

reaction | equation | compartment | EC | gene rule | PMID
Carbamoyl-Phosphate Synthase (Glutamine-Hydrolysing) | 2 ATP + L-glutamine + H2O + Bicarbonate → 2 ADP + Carbamoyl phosphate + L-glutamate + 2 H+ + phosphate | cytosol | 6.3.5.5 | 1154835.3.1947_4.peg or 1154835.3.1948_1.peg or 1154835.3.844_4.peg or 1154835.3.845_1.peg | -
aspartate carbamoyltransferase | L-aspartate + Carbamoyl phosphate → N-Carbamoyl-L-aspartate + H+ + phosphate | cytosol | 2.1.3.2 | 1154835.3.843_5.peg | -
Dihydroorotase | (S)-dihydroorotate + H2O ⇌ N-Carbamoyl-L-aspartate + H+ | cytosol | 3.5.2.3 | 1154835.3.1676_6.peg or 1154835.3.842_6.peg | -
CTP Synthase (Glutamine) | ATP + L-glutamine + H2O + UTP → ADP + CTP + L-glutamate + 2 H+ + phosphate | cytosol | 6.3.4.2 | 1154835.3.1384_19.peg | -
Fumarate dependent DHORD | (S)-dihydroorotate + Fumarate → Orotate + Succinate | cytosol | 1.3.98.1 | 1154835.3.45_9.peg | -
Orotidine-5-phosphate pyrophosphate phosphoribosyltransferase | Orotate + 5-Phospho-alpha-D-ribose 1-diphosphate → Orotidine 5-phosphate + Diphosphate | cytosol | 2.4.2.10 | 1154835.3.841_13.peg | -
Orotidine-5-Phosphate Decarboxylase | H+ + Orotidine 5-phosphate → CO2 + UMP | cytosol | 4.1.1.23 | 1154835.3.840_14.peg | -
Uridine Kinase (ATP:Uridine) | ATP + Uridine → ADP + H+ + UMP | cytosol | 2.7.1.213, 2.7.1.48 | SAG0111_RS115610 or udk | -
cytidine kinase (dCTP:Cytidine) | Cytidine + dCTP → CMP + dCDP + H+ | cytosol | 2.7.1.48 | SAG0111_RS115610 | -
cytidine kinase (dUTP:Cytidine) | Cytidine + dUTP → CMP + dUDP + H+ | cytosol | 2.7.1.48 | SAG0111_RS115610 | -
cytidine kinase (dATP:Cytidine) | Cytidine + dATP → CMP + dADP + H+ | cytosol | 2.7.1.48 | SAG0111_RS115610 | -
cytidine kinase (dGTP:Cytidine) | Cytidine + dGTP → CMP + dGDP + H+ | cytosol | 2.7.1.48 | SAG0111_RS115610 | -
cytidine kinase (dTTP:Cytidine) | Cytidine + dTTP → CMP + dTDP + H+ | cytosol | 2.7.1.48 | SAG0111_RS115610 | -
uridine kinase (GTP:Uridine) | GTP + Uridine → GDP + H+ + UMP | cytosol | 2.7.1.48 | SAG0111_RS115610 or udk | -
uridine kinase (ITP:Uridine) | ITP(3-) + Uridine → H+ + IDP(3-) + UMP | cytosol | 2.7.1.48 | SAG0111_RS115610 or udk | -
uridine kinase (UTP:Uridine) | Uridine + UTP → H+ + UDP + UMP | cytosol | 2.7.1.48 | SAG0111_RS115610 | -
uridine kinase (dCTP:Uridine) | dCTP + Uridine → dCDP + H+ + UMP | cytosol | 2.7.1.48 | SAG0111_RS115610 | -
uridine kinase (dUTP:Uridine) | dUTP + Uridine → dUDP + H+ + UMP | cytosol | 2.7.1.48 | SAG0111_RS115610 | -
uridine kinase (dATP:Uridine) | dATP + Uridine → dADP + H+ + UMP | cytosol | 2.7.1.48 | SAG0111_RS115610 | -
uridine kinase (dGTP:Uridine) | dGTP + Uridine → dGDP + H+ + UMP | cytosol | 2.7.1.48 | SAG0111_RS115610 | -
uridine kinase (dTTP:Uridine) | dTTP + Uridine → dTDP + H+ + UMP | cytosol | 2.7.1.48 | SAG0111_RS115610 | -
yUMP synthetase | alpha-D-Ribose 5-phosphate + uracil ⇌ H2O + Pseudouridine 5-phosphate | cytosol | 4.2.1.70 | (SAG0111_RS116410 and SAG0111_RS114075) or (SAG0111_RS111390 and unknown genes and (SAG0111_RS112265 or WP_001222207.1) and (SAG0111_RS111915 or SAG0111_RS115495)) | -